One subsystem of blankName (QuantitativeBiology/ai-hackathon-humangem), a genome-scale metabolic model of Homo sapiens: 10 reactions and 8 genes.

1. Lecithin Retinol Acyltransferase
   PC-LD pool + retinol -> 2-lysolecithin pool + retinyl-ester  (cytosol)
   Genes: LRAT
   Evidence: PMID 14596594, 1503811, 15474300

2. Lecithin Retinol Acyltransferase (11-Cis), EC 1.14.14.1
   11-cis-retinol + PC-LD pool -> 2-lysolecithin pool + retinyl-ester  (cytosol)
   Evidence: PMID 1503811

3. Lecithin Retinol Acyltransferase (9-Cis), EC 5.4.99.7
   9-cis-retinol + PC-LD pool -> 2-lysolecithin pool + Fatty Acid 9-Cis-Retinol  (cytosol)
   Evidence: PMID 1503811

4. Retinol Dehydrogenase (9-Cis, NADPH), EC 1.1.1.105
   9-cis-retinol + NADP+ -> 9-cis-retinal + H+ + NADPH  (cytosol)
   Genes: RDH11 or RDH8 or RDH12 or RDH13 or SDR16C5 or RDH14
   Evidence: PMID 12226107, 12372410, 12435598, 1503811, 15258582, 15322982

5. MAR02993, EC 2.5.1.18
   9-cis-retinal + H+ + NADPH + O2 -> 4-OH-retinal + H2O + NADP+  (cytosol)
   Evidence: PMID 9647871

6. MAR02960, EC 2.5.1.18
   11-cis-retinal + H+ + NADPH + O2 -> 4-OH-9-cis-retinal + H2O + NADP+  (cytosol)
   Evidence: PMID 9647871

7. Glucuronosyltransferase, EC 2.4.1.17
   UDP-glucuronate + Rac-5,6-Epoxy-Retinoate -> rac-5,6-epoxy-retinoyl-beta-D-glucuronide + UDP  (cytosol)
   Genes: UGT1A1
   Evidence: PMID 10702251

8. MAR03036, EC 1.14.99.1
   H2O + 2 NAD+ + Vitamin A2 <-> 3 H+ + 2 NADH + All-Trans-3,4-Didehydroretinoate  (cytosol)
   Evidence: PMID 9647871

9. MAR03041, EC 2.1.1.6
   13,14-Epoxy-Retinol <-> 14-Hydroxy-4,14-Retro-Retinol  (cytosol)
   Evidence: PMID 9647871

10. MAR03131
   H2O + 13,14-Epoxy-Retinol <-> 13,14-Dihydroxy-Retinol  (cytosol)
   Evidence: PMID 7642543

Subsystem: Vitamin A metabolism